One subsystem of Listeria_monocytogenes_4a_L99 (opencobra/cobratoolbox), a genome-scale metabolic model of Listeria monocytogenes: 4 reactions and 5 genes.

- Water + Nicotinamide adenine dinucleotide + D-Erythrose 4-phosphate ⇌ 2 proton + Nicotinamide adenine dinucleotide - reduced + 4-Phospho-D-erythronate in the cytosol. Erythrose 4-phosphate dehydrogenase (EC 1.2.1.72), encoded by 565047.3.peg.2492.
- L-glutamine + Glyceraldehyde 3-phosphate + D-ribulose 5-phosphate(2-) → 3 Water + proton + hydrogenphosphate + L-glutamate(1-) + Pyridoxal 5'-phosphate in the cytosol. Pyridoxine biosynthesis glutamine amidotransferase, encoded by 565047.3.peg.2189 or 565047.3.peg.2190.
- L-glutamate(1-) + 2-Oxo-3-hydroxy-4-phosphobutanoate ⇌ O-Phospho-4-hydroxy-L-threonine + 2-Oxoglutarate in the cytosol. O-Phospho-4-hydroxy-L-threonine:2-oxoglutarate aminotransferase (EC 2.6.1.52), encoded by 565047.3.peg.2933.
- Water + O-Phospho-4-hydroxy-L-threonine → 4-Hydroxy-L-threonine + hydrogenphosphate in the cytosol. 4-Hydroxy-L-threonine synthase (EC 4.2.3, 4.2.3.1), encoded by 565047.3.peg.2580.

Genes: 565047.3.peg.2580, 565047.3.peg.2492, 565047.3.peg.2933, 565047.3.peg.2189, 565047.3.peg.2190

Subsystem: Vitamin B6 metabolism